AGORA2 Escherichia coli STEC DG131 3: Nitrogen metabolism
Organism: Escherichia coli STEC DG131 3
6 reactions and 3 genes.

1. carbamate hydro-lyase (CBMTHL), EC 4.2.1.104
   Cyanate + H2O -> Carbamate  (cytosol)
   Genes: BD81_RS04570

2. carbamate hydro-lyase (CBMTHL2), EC 4.2.1.104
   Carbamate + 2 H+ <-> CO2 + Ammonium  (cytosol)
   Genes: BD81_RS04570

3. Cyanate C-N-lyase (CYNTCNL)
   Cyanate + H+ + Bicarbonate <-> Carbamate + CO2  (cytosol)
   Genes: BD81_RS04570

4. nitric oxide dioxygenase (NODOx), EC 1.14.12.17
   NADH + 2 Nitric oxide + 2 O2 -> H+ + NAD+ + 2 Nitrate  (cytosol)
   Genes: 754086.3.3708_88.peg

5. nitric oxide dioxygenase (NODOy), EC 1.14.12.17
   NADPH + 2 Nitric oxide + 2 O2 -> H+ + NADP+ + 2 Nitrate  (cytosol)
   Genes: 754086.3.3708_88.peg

6. Ureidoglycolate hydrolase (UGLYCH), EC 3.5.3.19
   H2O + 2 H+ + (-)-Ureidoglycolate -> CO2 + glyoxylate + 2 Ammonium  (cytosol)
   Genes: BD81_RS05600

Genes: BD81_RS04570, 754086.3.3708_88.peg, BD81_RS05600